One subsystem of KBase model GCF_000008205.1, a genome-scale metabolic model of Mesomycoplasma hyopneumoniae J: 4 reactions and 3 genes.
The model file names no subsystems; reactions are grouped by the subsystem or pathway that their identifiers have in BiGG, VMH, KEGG or MetaCyc, so a group may be only a fragment of its pathway.

1. lactate oxidation, EC 1.1.2.3
   L-Lactate + Ubiquinone-8 => Pyruvate + Ubiquinol-8  (cytosol)
   Genes: MHJ_RS02505 and MHJ_RS00740

2. NADH dehydrogenase (menaquinone-8 & 2 protons), EC 1.6.5.3
   NADH [cytosol] + 3 H+ [cytosol] + Menaquinone 8 [cytosol] => NAD [cytosol] + 2 H+ [extracellular space] + Menaquinol 8 [cytosol]
   Genes: MHJ_RS00405

3. NADH dehydrogenase (demethylmenaquinone-8 & 2.8 protons), EC 1.6.5.3
   NADH [cytosol] + 3.8 H+ [cytosol] + 2-Demethylmenaquinone 8 [cytosol] <=> NAD [cytosol] + 2.8 H+ [extracellular space] + 2-Demethylmenaquinol 8 [cytosol]
   Genes: MHJ_RS00405

4. L-Lactate dehydrogenase (menaquinone), EC 1.1.2.3
   L-Lactate + Menaquinone 8 => Pyruvate + Menaquinol 8  (cytosol)
   Genes: MHJ_RS02505 and MHJ_RS00740

Genes: MHJ_RS02505, MHJ_RS00740, MHJ_RS00405

Subsystem: Oxidative Phosphorylation